beta-Alanine metabolism - Francisella philomiragia subsp. philomiragia ATCC 25017
KEGG pathway fph00410
Organism: Francisella philomiragia subsp. philomiragia ATCC 25017 (Prokaryotes > Bacteria > other Gammaproteobacteria > Francisella)
The steps and any description are KEGG's general ones. This genome's genes are matched to them by orthology.
Class: Metabolism > Metabolism of other amino acids

[Reactions]
- beta-Alanine => Pantothenate. ATP + (R)-Pantoate + beta-Alanine <=> AMP + Diphosphate + Pantothenate (R02473, EC 6.3.2.1). Catalysed by pantoate--beta-alanine ligase: Fphi_1335.
- L-Aspartate => beta-Alanine. L-Aspartate <=> beta-Alanine + CO2 (R00489, EC 4.1.1.11, 4.1.1.15). Catalysed by aspartate 1-decarboxylase: Fphi_1334; glutamate decarboxylase: Fphi_0903.

[Compounds on the reference map, across all species]
Acetyl-CoA; L-Aspartate; Malonyl-CoA; beta-Alanine; Propanoyl-CoA; Uracil; L-Histidine; 3-Oxopropanoate; Spermidine; 4-Aminobutanoate; Malonate; Carnosine; 5,6-Dihydrouracil; 4-Aminobutyraldehyde; Spermine; Propynoate; Pantothenate; Propenoyl-CoA; 1,3-Diaminopropane; 3-Hydroxypropanoate; N-Acetyl-beta-alanine; beta-Alanyl-N(pi)-methyl-L-histidine; beta-Alanyl-CoA; 3-Ureidopropionate; D-4'-Phosphopantothenate; Quinolinate; beta-Alanyl-L-arginine; beta-Alanyl-L-lysine; 3-Aminopropanal; 3-Hydroxypropionyl-CoA; beta-Nitropropanoate; 3-Aminopropiononitrile

[Related pathways]
- Fatty acid biosynthesis; Pyrimidine metabolism; Alanine, aspartate and glutamate metabolism; Arginine and proline metabolism; Cyanoamino acid metabolism; Propanoate metabolism; Pantothenate and CoA biosynthesis
